53443.0 (lanl/friendlyNets): Glycerophospholipid metabolism
Organism: Blautia hydrogenotrophica
3 reactions and 2 genes.
The model file names no subsystems; reactions are grouped by the subsystem or pathway that their identifiers have in BiGG, VMH, KEGG or MetaCyc, so a group may be only a fragment of its pathway.

reaction | equation | compartment | EC | gene rule | PMID
rxn00612_c0: sn-Glycerol-3-phosphate:NADP+ 2-oxidoreductase | NADP + Glycerol-3-phosphate <=> Glycerone-phosphate + NADPH + H+ | cytosol | 1.1.1.94 | WP_021844529.1 | -
rxn00611_c0: sn-Glycerol-3-phosphate:NAD+ 2-oxidoreductase | NAD + Glycerol-3-phosphate <=> NADH + H+ + Glycerone-phosphate | cytosol | 1.1.1.8, 1.1.1.94 | WP_021844529.1 | -
rxn00621_c0: CTP:sn-glycerol-3-phosphate cytidylyltransferase | CTP + Glycerol-3-phosphate => PPi + CDPglycerol | cytosol | 2.7.7.39 | WP_005947780.1 | -